# Cardiolipin Biosynthesis CL(14:1(9Z)/16:0/16:1(9Z)/22:0) (PW011032)

Organism: Saccharomyces cerevisiae S288C
Source: YMDB

## Proteins
Probable 1-acyl-sn-glycerol-3-phosphate acyltransferase (SLC1, YDL052C, P33333); Glycerol-3-phosphate O-acyltransferase 1 (GPT1, YBL011W, P32784); Glycerol-3-phosphate O-acyltransferase 2 (GPT2, YKR067W, P36148); Lysophospholipid acyltransferase (ALE1, YOR175C, Q08548); CDP-diacylglycerol--glycerol-3-phosphate 3-phosphatidyltransferase (PGS1, YCL004W, P25578); Phosphatidate cytidylyltransferase (CDS1, YBR029C, P38221); Cardiolipin synthase (CRD1, YDL142C, Q07560); Lipase 5 (TGL5, YOR081C, Q12043); Lipase 4 (TGL4, YKR089C, P36165); Phosphatidylglycerophosphatase GEP4, mitochondrial (GEP4, YHR100C, P38812); Taz1p (N1NWI7); Cld1p (N1P9W4); Mitochondrial distribution and morphology protein 35 (MDM35, YKL053C-A, O60200); Mitochondrial distribution and morphology protein 10 (MDM10, YAL010C, P18409); Maintenance of mitochondrial morphology protein 1 (MMM1, YLL006W, P41800); Mitochondrial distribution and morphology protein 34 (MDM34, YGL219C, P53083); Phosphatidate cytidylyltransferase, mitochondrial (TAM41, YGR046W, P53230); Protein UPS1, mitochondrial (UPS1, YLR193C, Q05776); Lysophosphatidic acid:oleoyl-CoA acyltransferase 1 (LOA1, YPR139C, Q06508); Mitochondrial distribution and morphology protein 12 (MDM12, YOL009C, Q92328)

## Metabolites
Coenzyme A; Glycerol 3-phosphate; Pyrophosphate; LPA(16:0/0:0); Cytidine triphosphate; Palmityl-CoA; Dihydroxyacetone phosphate; Cytidine monophosphate; NADPH; NADP; hexadec-2-enoyl-CoA; palmitoyl-CoA; hydron; water; phosphate; PA(14:1(9Z)/16:0); PA(16:0/16:1(9Z)); CL(14:1(9Z)/16:0/16:1(9Z)/22:0); 1-MLCL(0:0/14:1(9Z)/16:0/16:1(9Z)); 2-MLCL(14:1(9Z)/16:0/16:1(9Z)/0:0); CDP-DG(14:1(9Z)/16:0); CDP-DG(16:1(9Z)/22:0); PGP(14:1(9Z)/16:0); PG(14:1(9Z)/16:0); Glycerone phosphate

## Reactions of these enzymes among the pathway's metabolites
1. PA(14:1(9Z)/16:0) + Hydrogen Ion + Cytidine triphosphate => Pyrophosphate + CDP-DG(14:1(9Z)/16:0); enzyme: Phosphatidate cytidylyltransferase (CDS1), Phosphatidate cytidylyltransferase, mitochondrial (TAM41)
2. CDP-DG(14:1(9Z)/16:0) + Glycerol 3-phosphate => PGP(14:1(9Z)/16:0) + Hydrogen Ion + Cytidine monophosphate; enzyme: CDP-diacylglycerol--glycerol-3-phosphate 3-phosphatidyltransferase (PGS1)
3. PGP(14:1(9Z)/16:0) + Water => Phosphate + PG(14:1(9Z)/16:0); enzyme: Phosphatidylglycerophosphatase GEP4, mitochondrial (GEP4)
4. PG(14:1(9Z)/16:0) + CDP-DG(16:1(9Z)/22:0) => Cytidine monophosphate + Hydrogen Ion + CL(14:1(9Z)/16:0/16:1(9Z)/22:0); enzyme: Cardiolipin synthase (CRD1)
5. CL(14:1(9Z)/16:0/16:1(9Z)/22:0) => 1-MLCL(0:0/14:1(9Z)/16:0/16:1(9Z)); enzyme: Cld1p (N1P9W4)
6. 2-MLCL(14:1(9Z)/16:0/16:1(9Z)/0:0) => CL(14:1(9Z)/16:0/16:1(9Z)/22:0); enzyme: Taz1p (N1NWI7)